AGORA2 Salmonella enterica subsp enterica serovar Agona str 21 H 10: Reactions with no subsystem
Organism: Salmonella enterica subsp enterica serovar Agona str 21 H 10
32 reactions and 22 genes.

1. ATP synthase (four protons for one ATP), periplasmatic
   ADP [cytosol] + 4 H+ [periplasm] + phosphate [cytosol] → ATP [cytosol] + H2O [cytosol] + 3 H+ [cytosol]

2. cytochrome oxidase bd (ubiquinol-8: 2 protons), periplasmatic
   2 H+ [cytosol] + 0.5 O2 [cytosol] + Ubiquinol-8 [cytosol] → H2O [cytosol] + 2 H+ [periplasm] + Ubiquinone-8 [cytosol]

3. formate dehydrogenase (quinone-8: 2 protons), periplasmatic
   Formate [cytosol] + 3 H+ [cytosol] + Ubiquinone-8 [cytosol] → CO2 [cytosol] + 2 H+ [periplasm] + Ubiquinol-8 [cytosol]

4. Fe2 NAD oxidoreductase
   2 Fe2+ + H+ + NAD+ ⇌ 2 Fe3+ + NADH  (cytosol)
   Genes: SA21_RS16095

5. bio1
   0.0079397 10-Formyltetrahydrofolate + 0.0079397 2-Demethylmenaquinone 8 + 0.0079397 5-Methyltetrahydrofolate + 0.0079397 acyl carrier protein + 0.0018061 Peptidoglycan polymer (n subunits) + 0.0079397 Adenosylcobalamin + 0.26756 L-alanine + 0.0079397 S-Adenosyl-L-methionine + 0.1934 L-arginine + 0.14833 L-asparagine + 0.14833 L-aspartate + 41.2914 ATP + 0.0079397 calcium(2+) + 0.0079397 Chloride + 0.0085871 cardiolipin (tetraoctadecanoyl, n-C18:0) + 0.0085871 cardiolipin (14-methyl-hexadecanoyl, anteiso-C17) + 0.0085871 cardiolipin (15-methyl-hexadecanoyl, iso-C17) + 0.0079397 CoA + 0.0079397 Co2+ + 0.025039 core oligosaccharide lipid A + 0.026124 CTP + 0.0079397 Cu2+ + 0.056954 L-cysteine + 0.012872 dATP + 0.014001 dCTP + 0.014001 dGTP + DNA replication + 0.02504 dTDP-L-rhamnose + 0.012872 dTTP + 0.0079397 FAD + 0.0079397 Fe2+ + 0.0079397 Fe3+ + 0.261 L-glutamine + 0.261 L-glutamate + 0.40933 Glycine + 0.0079397 Reduced glutathione + 0.042403 GTP + 41.257 H+ + 0.081948 L-histidine + 0.27043 L-isoleucine + 0.0079397 potassium + 0.02504 KDO(2)-lipid IV(A) with laurate + 0.34746 L-leucine + 0.3237 L-lysine + 0.1135 L-methionine + 0.0079397 magnesium + 0.0079397 Mn2+ + 0.0079397 Menaquinone 8 + 0.0079397 NAD+ + 0.0079397 NADP+ + 0.0085871 phosphatidylethanolamine (dioctadecanoyl, n-C18:0) + 0.0085871 Phosphatidylethanolamine (14-methyl-hexadecanoyl, anteiso-C17) + 0.0085871 Phosphatidylethanolamine (15-methyl-hexadecanoyl, iso-C17) + 0.0085871 Phosphatidylglycerol (dioctadecanoyl, n-C18:0) + 0.0085871 Phosphatidylglycerol (14-methyl-hexadecanoyl, anteiso-C17) + 0.0085871 Phosphatidylglycerol (15-methyl-hexadecanoyl, iso-C17) + 0.17619 L-phenylalanine + 0.0079397 Protoheme + 0.16103 L-proline + Protein biosynthesis + 0.0079397 Putrescine + 0.0079397 Pyridoxal 5-phosphate + 0.0079397 Ubiquinone-8 + 0.0079397 Riboflavin + RNA transcription + 0.21675 L-serine + 0.0079397 Siroheme + 0.0079397 sulfate + 0.0079397 Spermidine + 0.0079397 5,6,7,8-Tetrahydrofolate + 0.0079397 Thiamine diphosphate + 0.18684 L-threonine + 0.054496 L-tryptophan + 0.11104 L-tyrosine + 0.0018061 Undecaprenyl diphosphate + 0.028225 UTP + 0.30772 L-valine + 0.0079397 Zinc → 0.0072242 Peptidoglycan polymer (n-1 subunits) + 41.257 ADP + 0.0079397 apoprotein + Produced biomass + 0.0079397 Cobinamide + 0.0079397 5,6-Dimethylbenzimidazole + 45.354 H2O + 41.2491 phosphate + 0.18489 Diphosphate  (cytosol)

6. flavin reductase (NAD), EC 1.5.1.36, 1.5.1.41
   H+ + NADH + Riboflavin → NAD+ + Reduced riboflavin  (cytosol)
   Genes: SA21_RS16840

7. frdo, EC 1.18.1.2
   Reduced ferredoxin + NADP+ → Oxidized ferredoxin + H+ + NADPH  (cytosol)
   Genes: SA21_RS22830 or WP_000796301.1

8. hydrogenase (ubiquinone-8: 2 protons), periplasmatic
   Hydrogen [cytosol] + 2 H+ [cytosol] + Ubiquinone-8 [cytosol] → 2 H+ [periplasm] + Ubiquinol-8 [cytosol]

9. NADH dehydrogenase (ubiquinone-8 ), EC 1.6.5.3
   H+ + NADH + Ubiquinone-8 → NAD+ + Ubiquinol-8  (cytosol)
   Genes: SA21_RS20430 or WP_000211053.1

10. NADH dehydrogenase (ubiquinone-8 & 3.5 protons), periplasmatic
   4.5 H+ [cytosol] + NADH [cytosol] + Ubiquinone-8 [cytosol] → 3.5 H+ [periplasm] + NAD+ [cytosol] + Ubiquinol-8 [cytosol]

11. Nitrate reductase (Ubiquinol-8), periplasmatic
   2 H+ [cytosol] + Nitrate [cytosol] + Ubiquinol-8 [cytosol] → H2O [cytosol] + 2 H+ [periplasm] + Nitrite [cytosol] + Ubiquinone-8 [cytosol]

12. Cytochrome c nitrite reductase, EC 1.7.2.2
   6 Ferricytochrome c + 2 H2O + Ammonium ⇌ 6 Ferrocytochrome C + 8 H+ + Nitrite  (cytosol)
   Genes: SA21_RS24035

13. Respiratory nitrate reductase, periplasmic (Ubiquinol), periplasmatic
   Nitrate [periplasm] + Ubiquinol-8 [cytosol] → H2O [periplasm] + Nitrite [periplasm] + Ubiquinone-8 [cytosol]

14. Ammonia-forming cytochrome c nitrite reductase, periplasmic (Menaquinol), periplasmatic
   2 H+ [periplasm] + 3 Menaquinol 8 [cytosol] + Nitrite [periplasm] → 2 H2O [periplasm] + 3 Menaquinone 8 [cytosol] + Ammonium [periplasm]

15. Hydrogenase (menaquinone8: 2 protons), periplasmatic
   Hydrogen [cytosol] + 2 H+ [cytosol] + Menaquinone 8 [cytosol] → 2 H+ [periplasm] + Menaquinol 8 [cytosol]

16. Cytochrome oxidase, proton pump (Menaquinol), periplasmatic
   4 H+ [cytosol] + Menaquinol 8 [cytosol] + 0.5 O2 [cytosol] → H2O [cytosol] + 4 H+ [periplasm] + Menaquinone 8 [cytosol]

17. NADH dehydrogenase (menaquinone-8 & 0 protons), EC 1.6.5.3
   H+ + Menaquinone 8 + NADH → Menaquinol 8 + NAD+  (cytosol)
   Genes: WP_000211053.1 or SA21_RS20430

18. cytochrome oxidase bd (menaquinol-8: 2 protons), periplasmatic
   2 H+ [cytosol] + Menaquinol 8 [cytosol] + 0.5 O2 [cytosol] → H2O [cytosol] + 2 H+ [periplasm] + Menaquinone 8 [cytosol]

19. Dimethyl sulfoxide reductase (Menaquinol 8), EC 1.8.5.3
   Dimethyl sulfoxide + Menaquinol 8 → Dimethyl sulfide + H2O + Menaquinone 8  (cytosol)
   Genes: (SA21_RS12350 or SA21_RS23925 or SA21_RS19350) and (SA21_RS23920 or SA21_RS12345) and (SA21_RS12340 or SA21_RS23915 or SA21_RS26390)

20. Dimethyl sulfoxide reductase (Menaquinol), periplasmatic
   Dimethyl sulfoxide [periplasm] + Menaquinol 8 [cytosol] → Dimethyl sulfide [periplasm] + H2O [periplasm] + Menaquinone 8 [cytosol]

21. Nitrate reductase (Menaquinol-8), periplasmatic
   2 H+ [cytosol] + Menaquinol 8 [cytosol] + Nitrate [cytosol] → H2O [cytosol] + 2 H+ [periplasm] + Menaquinone 8 [cytosol] + Nitrite [cytosol]

22. Respiratory nitrate reductase, periplasmic (Menaquinol), periplasmatic
   Menaquinol 8 [cytosol] + Nitrate [periplasm] → H2O [periplasm] + Menaquinone 8 [cytosol] + Nitrite [periplasm]

23. Ammonia-forming cytochrome c nitrite reductase, periplasmic (Ubiquinol), periplasmatic
   2 H+ [periplasm] + Nitrite [periplasm] + 3 Ubiquinol-8 [cytosol] → 2 H2O [periplasm] + Ammonium [periplasm] + 3 Ubiquinone-8 [cytosol]

24. Trimethylamine N-oxide reductase (menaquinol 8), EC 1.6.6.9
   H+ + Menaquinol 8 + Trimethylamine N-oxide → H2O + Menaquinone 8 + trimethylamine  (cytosol)
   Genes: (SA21_RS12350 or SA21_RS23925 or SA21_RS19350) and (SA21_RS23920 or SA21_RS12345) and (SA21_RS12340 or SA21_RS23915 or SA21_RS26390)

25. Trimethylamine N-oxide reductase menaquinol 8 (extracellular) irreversible, periplasmatic
   H+ [periplasm] + Menaquinol 8 [cytosol] + Trimethylamine N-oxide [periplasm] → H2O [periplasm] + Menaquinone 8 [cytosol] + trimethylamine [periplasm]

26. Trimethylamine N-oxide reductase demethylmenaquinol 8 (extracellular), periplasmatic
   2-Demethylmenaquinol 8 [cytosol] + H+ [periplasm] + Trimethylamine N-oxide [periplasm] ⇌ 2-Demethylmenaquinone 8 [cytosol] + H2O [periplasm] + trimethylamine [periplasm]

27. Hydrogenase (Demethylmenaquinone-8: 2 protons), EC 1.12.99.6
   2-Demethylmenaquinone 8 + Hydrogen → 2-Demethylmenaquinol 8  (cytosol)
   Genes: (SA21_RS18075 or SA21_RS14150 or SA21_RS08600) and (SA21_RS08585 or SA21_RS18070 or SA21_RS14145)

28. Dimethyl sulfoxide reductase (Demethylmenaquinol 8), EC 1.8.5.3
   2-Demethylmenaquinol 8 + Dimethyl sulfoxide → 2-Demethylmenaquinone 8 + Dimethyl sulfide + H2O  (cytosol)
   Genes: (SA21_RS23915 or SA21_RS12340 or SA21_RS26390) and (SA21_RS23920 or SA21_RS12345) and (SA21_RS23925 or SA21_RS12350 or SA21_RS19350)

29. NADH dehydrogenase (demethylmenaquinone-8 & 0 protons), EC 1.6.5.3
   2-Demethylmenaquinone 8 + H+ + NADH → 2-Demethylmenaquinol 8 + NAD+  (cytosol)
   Genes: WP_000211053.1 or SA21_RS20430

30. Dimethyl sulfoxide reductase (2-demethylmenaquinone), periplasmatic
   2-Demethylmenaquinol 8 [cytosol] + Dimethyl sulfoxide [periplasm] → 2-Demethylmenaquinone 8 [cytosol] + Dimethyl sulfide [periplasm] + H2O [periplasm]

31. Trimethylamine N-oxide reductase (demethylmenaquinol 8), EC 1.6.6.9
   2-Demethylmenaquinol 8 + H+ + Trimethylamine N-oxide → 2-Demethylmenaquinone 8 + H2O + trimethylamine  (cytosol)
   Genes: (SA21_RS23920 or SA21_RS12345) and (SA21_RS12340 or SA21_RS23915 or SA21_RS26390) and (SA21_RS12350 or SA21_RS23925 or SA21_RS19350)

32. sn-glycerol 3-phosphate:quinone oxidoreductase
   Glycerol 3-phosphate + Chinone ⇌ Dihydroxyacetone phosphate + Hydroquinone  (cytosol)
   Genes: WP_000448178.1

Genes: SA21_RS12350, SA21_RS23925, SA21_RS19350, SA21_RS23920, SA21_RS12345, SA21_RS12340, SA21_RS23915, SA21_RS26390, SA21_RS16095, SA21_RS16840, SA21_RS22830, WP_000796301.1, SA21_RS18075, SA21_RS14150, SA21_RS08600, SA21_RS08585, SA21_RS18070, SA21_RS14145, WP_000211053.1, SA21_RS20430, SA21_RS24035, WP_000448178.1